One subsystem of Model Exported from COBRA Toolbox (emilpaulitz/PCM), a genome-scale metabolic model of an organism or community that the file does not name: 3 reactions and 5 genes.

1. chorismate:L-glutamine aminotransferase; 2.6.1.85
   Glutamine + H+, proton + Chorismate + 10.873 prot_G00654 → Glutamate + 4-Amino-4-deoxychorismate  (chloroplast)
   Genes: ATSah_0_2G29400

2. 4-amino-4-deoxychorismate pyruvate-lyase; 4.1.3.38
   4-Amino-4-deoxychorismate + 2.55903 prot_G00608 + 1.11078 prot_G01359 + 2.42946 prot_G01441 → Pyruvate + H+, proton + 4-Aminobenzoate; p-ABA  (chloroplast)
   Genes: ATSah_0_2G30050 and ATSah_0_5G14450 and ATSah_0_5G56110

3. 4-amino-4-deoxychorismate pyruvate-lyase; 4.1.3.38
   4-Amino-4-deoxychorismate + 2.87959 prot_A0A1I9LMN9 + 2.55903 prot_G00608 + 1.11078 prot_G01359 → Pyruvate + H+, proton + 4-Aminobenzoate; p-ABA  (chloroplast)
   Genes: ATSah_0_2G30050 and ATSah_0_5G56110 and At3g55870

Genes: ATSah_0_2G29400, ATSah_0_2G30050, ATSah_0_5G14450, ATSah_0_5G56110, At3g55870

Subsystem: MetaCyc:tetrahydrofolate biosynthesis II